Porphyrin metabolism - Blattabacterium sp. (Mastotermes darwiniensis)
KEGG pathway bmm00860
Organism: Blattabacterium sp. (Mastotermes darwiniensis) (Prokaryotes > Bacteria > Bacteroidota > Blattabacterium)
The steps and any description are KEGG's general ones. This genome's genes are matched to them by orthology.
Class: Metabolism > Metabolism of cofactors and vitamins

Reactions:
- Uroporphyrinogen III => Precorrin 2. 2 S-Adenosyl-L-methionine + Uroporphyrinogen III <=> 2 S-Adenosyl-L-homocysteine + Precorrin 2 (R03194, EC 2.1.1.107). Catalysed by uroporphyrin-III C-methyltransferase: cysG (MADAR_337).
- L-Glutamate => L-Glutamyl-tRNA(Glu). tRNA(Glu) + L-Glutamate + ATP <=> L-Glutamyl-tRNA(Glu) + Diphosphate + AMP (R05578, EC 6.1.1.17). Catalysed by glutamyl-tRNA synthetase: gltX (MADAR_069).
- Porphobilinogen => Hydroxymethylbilane. 4 Porphobilinogen + H2O <=> Hydroxymethylbilane + 4 Ammonia (R00084, EC 2.5.1.61). Catalysed by hydroxymethylbilane synthase: hemC (MADAR_288).
- Hydroxymethylbilane => Uroporphyrinogen III. Hydroxymethylbilane <=> Uroporphyrinogen III + H2O (R03165, EC 4.2.1.75). Catalysed by uroporphyrinogen-III synthase: hemD (MADAR_291).
